2702.153 (emmamglass/bacterialvaginosis_interactions): Arginine and proline metabolism
Organism: Gardnerella vaginalis
12 reactions and 9 genes.
The model file names no subsystems; reactions are grouped by the subsystem or pathway that their identifiers have in BiGG, VMH, KEGG or MetaCyc, so a group may be only a fragment of its pathway.
The model names genes by KEGG entries, such as lcn:C270_02020. These are probably homologs, not this organism's own genes.

1. Acetyl-Coa:Putrescine N-Acetyltransferase (rxn00855_c), EC 2.3.1.57
   Putrescine + Acetyl-CoA -> N-Acetylputrescine + CoA + H+  (cytosol)
   Genes: lcn:C270_02020

2. rxn05124 (rxn05124_c), EC 1.4.3.-, 1.4.3.M3
   gamma-L-Glutamylputrescine + H2O + O2 -> gamma-glutamyl-gamma-butyraldehyde + H2O2 + NH3  (cytosol)
   Genes: bac:BamMC406_5161

3. L-erythro-4-Hydroxyglutamate:2-oxoglutarate aminotransferase (rxn32253_c), EC 2.6.1.1, 2.6.1.23
   (2S,4R)-2-amino-4-hydroxypentanedioate + 2-Oxoglutarate <-> (2R)-2-hydroxy-4-oxopentanedioate + L-Glutamate  (cytosol)
   Genes: gva:HMPREF0424_1220

4. ATP-L-glutamate 5-phosphotransferase (rxn38123_c), EC 2.7.2.11
   ATP + L-Glutamate <-> ADP + L-Glutamyl 5-phosphate  (cytosol)
   Genes: gva:HMPREF0424_1221

5. Glutamate-5-Semialdehyde Dehydrogenase, Glyoxysome (rxn34567_c), EC 1.2.1.41
   L-Glutamyl 5-phosphate + NADPH + H+ -> L-Glutamate5-semialdehyde + NADP + Phosphate  (cytosol)
   Genes: gva:HMPREF0424_1018

6. L-Ornithine Ammonia-Lyase (Cyclizing; L-Proline-Forming) (rxn00471_c), EC 4.3.1.12
   Ornithine -> L-Proline + NH3  (cytosol)
   Genes: car:cauri_1343

7. 1-pyrroline-5-carboxylate reductase (rxn38909_c), EC 1.5.1.2
   NADP + L-Proline <-> 1-Pyrroline-5-carboxylate + NADPH + 2 H+  (cytosol)
   Genes: gva:HMPREF0424_0647

8. 1-pyrroline-5-carboxylate reductase (rxn38910_c), EC 1.5.1.2
   NAD + L-Proline <-> NADH + 2 H+ + 1-Pyrroline-5-carboxylate  (cytosol)
   Genes: gva:HMPREF0424_0647

9. Proline Racemase (rxn00933_c), EC 5.1.1.4
   L-Proline -> D-Proline  (cytosol)
   Genes: hdi:HDIA_0807

10. HPROa (rxn30397_c), EC 1.5.1.2
   trans-4-Hydroxy-L-proline + NAD <-> 3-Hydroxy-L-1-pyrroline-5-carboxylate + NADH + 2 H+  (cytosol)
   Genes: gva:HMPREF0424_0647

11. L-hydroxyproline dehydrogenase (NADP) (rxn30398_c), EC 1.5.1.2
   NADP + trans-4-Hydroxy-L-proline <-> NADPH + 2 H+ + 3-Hydroxy-L-1-pyrroline-5-carboxylate  (cytosol)
   Genes: gva:HMPREF0424_0647

12. 4-Guanidinobutanamide amidohydrolase (rxn38142_c), EC 3.5.1.4
   4-Guanidinobutanamide + H2O -> 4-Guanidinobutanoate + NH3  (cytosol)
   Genes: lagg:B0E33_10030

Genes: lcn:C270_02020, bac:BamMC406_5161, gva:HMPREF0424_1220, car:cauri_1343, gva:HMPREF0424_1018, gva:HMPREF0424_0647, hdi:HDIA_0807, lagg:B0E33_10030, gva:HMPREF0424_1221